De Novo Triacylglycerol Biosynthesis TG(20:0/20:5(5Z,8Z,11Z,14Z,17Z)/22:2(13Z,16Z)) (SMP0076283, PW077299)

Organism: Bos taurus
Category: Metabolic
Propagated by homology from PW020298

Description
A triglyceride (TG, triacylglycerol, TAG, or triacylglyceride) is an ester derived from glycerol and three fatty acids. Triglycerides are the main constituents of body fat in humans and other animals, as well as vegetable fat. They are also present in the blood to enable the bidirectional transference of adipose fat and blood glucose from the liver, and are a major component of human skin oils (Wikipedia). De novo biosynthesis of triglycerides is also known as the phosphatidic acid pathway, and it is mainly associated with the liver and adipose tissue. All membrane-localized enzymes are coloured dark green in the image. First, dihydroxyacetone phosphate (or glycerone phosphate) from glycolysis is used by the cytosolic enzyme glycerol-3-phosphate dehydrogenase [NAD(+)] to synthesize sn-glycerol 3-phosphate. Second, the mitochondrial outer membrane enzyme glycerol-3-phosphate acyltransferase esterifies an acyl-group to the sn-1 position of sn-glycerol 3-phosphate to form 1-acyl-sn-glycerol 3-phosphate (lysophosphatidic acid or LPA). The next three steps are localized to the endoplasmic reticulum membrane. The enzyme 1-acyl-sn-glycerol-3-phosphate acyltransferase converts LPA into phosphatidic acid (1,2-diacyl-sn-glycerol 3-phosphate) by esterifying an acyl-group to the sn-2 position of the glycerol backbone. Next, magnesium-dependent phosphatidate phosphatase catalyzes the conversion of phosphatidic acid into diacylglycerol. Last, the enzyme diacylglycerol O-acyltransferase synthesizes triacylglycerol from diacylglycerol and a fatty acyl-CoA.

Reactions and transport
1. NADH + Dihydroxyacetone phosphate + Hydrogen Ion => NAD + Glycerol 3-phosphate; catalyst: Glycerol-3-phosphate dehydrogenase [NAD(+)], cytoplasmic (GPD1)
2. Eicosanoyl-CoA + Glycerol 3-phosphate => Coenzyme A + LPA(20:0/0:0); catalyst: Dihydroxyacetone phosphate acyltransferase (GNPAT)
3. Transport: LPA(20:0/0:0) [Mitochondrial Outer Membrane] => LPA(20:0/0:0) [Endoplasmic Reticulum Membrane]
4. LPA(20:0/0:0) + Eicosapentaenoyl-CoA => Coenzyme A + PA(20:0/20:5(5Z,8Z,11Z,14Z,17Z)); catalyst: 1-acyl-sn-glycerol-3-phosphate acyltransferase alpha (AGPAT1)
5. Water + PA(20:0/20:5(5Z,8Z,11Z,14Z,17Z)) => Phosphate + DG(20:0/20:5(5Z,8Z,11Z,14Z,17Z)/0:0); catalyst: Lipin 1 (LPIN1)
6. Docosadienoyl-CoA + DG(20:0/20:5(5Z,8Z,11Z,14Z,17Z)/0:0) => TG(20:0/20:5(5Z,8Z,11Z,14Z,17Z)/22:2(13Z,16Z)) + Coenzyme A; catalyst: Diacylglycerol O-acyltransferase 1 (DGAT1)

Linked pathways
Glycolysis via Dihydroxyacetone phosphate

Proteins
Glycerol-3-phosphate dehydrogenase [NAD(+)], cytoplasmic (GPD1, Q5EA88); Dihydroxyacetone phosphate acyltransferase (GNPAT, A4IF87); Lipin 1 (LPIN1, E1BPE8); Diacylglycerol O-acyltransferase 1 (DGAT1, Q8MK44); 1-acyl-sn-glycerol-3-phosphate acyltransferase alpha (AGPAT1, Q95JH2)

Metabolites
Coenzyme A; DG(20:0/20:5(5Z,8Z,11Z,14Z,17Z)/0:0); Dihydroxyacetone phosphate; Docosadienoyl-CoA; Eicosanoyl-CoA; Eicosapentaenoyl-CoA; Glycerol 3-phosphate; Hydrogen Ion; LPA(20:0/0:0); NAD; NADH; PA(20:0/20:5(5Z,8Z,11Z,14Z,17Z)); Phosphate; TG(20:0/20:5(5Z,8Z,11Z,14Z,17Z)/22:2(13Z,16Z)); Water

References
PMID 8944226